Cardiolipin Biosynthesis CL(a-13:0/a-13:0/i-16:0/i-21:0)[rac] (SMP0408056)

Organism: Mus musculus
Category: Metabolite Pathway / Metabolic

Reactions among these elements:
1. Dihydroxyacetone phosphate + NADH => Glycerol 3-phosphate + NAD; enzyme: Glycerol-3-phosphate dehydrogenase [NAD(+)], cytoplasmic (Gpd1)
2. Anteisotridecanoyl-CoA + Glycerol 3-phosphate => Coenzyme A + LysoPA(a-13:0/0:0); enzyme: Glycerol-3-phosphate acyltransferase
3. LysoPA(a-13:0/0:0) + Anteisotridecanoyl-CoA => PA(a-13:0/a-13:0) + Coenzyme A; enzyme: 1-Acyl-sn-glycerol-3-phosphate acyltransferase epsilon
4. Cytidine triphosphate + PA(a-13:0/a-13:0) => Pyrophosphate + CDP-DG(a-13:0/a-13:0); enzyme: Phosphatidate cytidylyltransferase 2
5. CDP-DG(a-13:0/a-13:0) + Glycerol 3-phosphate => PGP(a-13:0/a-13:0) + Cytidine monophosphate; enzyme: CDP-diacylglycerol--glycerol-3-phosphate 3-phosphatidyltransferase, mitochondrial

Proteins:
Glycerol-3-phosphate dehydrogenase [NAD(+)], cytoplasmic (Gpd1, P13707); Glycerol-3-phosphate dehydrogenase [NAD(+)], cytoplasmic (Gpd1, Q5DTS5); 1-Acyl-sn-glycerol-3-phosphate acyltransferase epsilon (Agpat5, Q9D1E8); 1-acyl-sn-glycerol-3-phosphate acyltransferase epsilon (Agpat5, Q8CGN6); Phosphatidate cytidylyltransferase 2 (Cds2, Q99L43); Phosphatidate cytidylyltransferase 2 (Cds2, Q6NSU1); CDP-diacylglycerol--glycerol-3-phosphate 3-phosphatidyltransferase, mitochondrial (Pgs1, Q8BHF7); CDP-diacylglycerol--glycerol-3-phosphate 3-phosphatidyltransferase, mitochondrial (Pgs1, Q8R4R7); Phosphatidylglycerophosphatase and protein-tyrosine phosphatase 1 (Ptpmt1, Q66GT5); Phosphatidylglycerophosphatase and protein-tyrosine phosphatase 1 (Ptpmt1, Q9D622); Glycerol-3-phosphate acyltransferase; Cardiolipin synthase

Genes in the diagram:
Gpam, Crls1

Metabolites:
Anteisotridecanoyl-CoA; CDP-DG(a-13:0/a-13:0); CDP-DG(i-16:0/i-21:0); Coenzyme A; Cytidine monophosphate; Cytidine triphosphate; Dihydroxyacetone phosphate; Glycerol 3-phosphate; Hydrogen Ion; LysoPA(a-13:0/0:0); NAD; NADH; PA(a-13:0/a-13:0); PG(16:0/16:0); PGP(a-13:0/a-13:0); Phosphate; Pyrophosphate; Water

Description:
Cardiolipin (CL) is an important component of the inner mitochondrial membrane where it constitutes about 20% of the total lipid composition. It is essential for the optimal function of numerous enzymes that are involved in mitochondrial energy metabolism (Wikipedia). Cardiolipin biosynthesis occurs mainly in the mitochondria, but there also exists an alternative synthesis route for CDP-diacylglycerol that takes place in the endoplasmic reticulum. This second route may supplement this pathway. All membrane-localized enzymes are coloured dark green in the image. First, dihydroxyacetone phosphate (or glycerone phosphate) from glycolysis is used by the cytosolic enzyme glycerol-3-phosphate dehydrogenase [NAD(+)] to synthesize sn-glycerol 3-phosphate. Second, the mitochondrial outer membrane enzyme glycerol-3-phosphate acyltransferase esterifies an acyl-group to the sn-1 position of sn-glycerol 3-phosphate to form 1-acyl-sn-glycerol 3-phosphate (lysophosphatidic acid or LPA). Third, the enzyme 1-acyl-sn-glycerol-3-phosphate acyltransferase converts LPA into phosphatidic acid (PA or 1,2-diacyl-sn-glycerol 3-phosphate) by esterifying an acyl-group to the sn-2 position of the glycerol backbone. PA is then transferred to the inner mitochondrial membrane to continue cardiolipin synthesis. Fourth, magnesium-dependent phosphatidate cytidylyltransferase catalyzes the conversion of PA into CDP-diacylglycerol. Fifth, CDP-diacylglycerol--glycerol-3-phosphate 3-phosphatidyltransferase synthesizes phosphatidylglycerophosphate (PGP). Sixth, phosphatidylglycerophosphatase and protein-tyrosine phosphatase dephosphorylates PGP to form phosphatidylglycerol (PG). Last, cardiolipin synthase catalyzes the synthesis of cardiolipin by transferring a phosphatidyl group from a second CDP-diacylglycerol to PG. It requires a divalent metal cation cofactor.

References:
PMID 3027100, PMID 3755721, PMID 3015943, PMID 1721057, PMID 16682971, PMID 16141072